Cardiolipin Biosynthesis CL(20:4(5Z,8Z,11Z,14Z)/18:1(9Z)/22:5(4Z,7Z,10Z,13Z,16Z)/18:1(9Z)) (SMP0079862, PW080878)

Organism: Bos taurus
Category: Metabolic

Summary
Cardiolipin (CL) is an important component of the inner mitochondrial membrane where it constitutes about 20% of the total lipid composition. It is essential for the optimal function of numerous enzymes that are involved in mitochondrial energy metabolism. (Wikipedia) Cardiolipin biosynthesis occurs mainly in the mitochondria, but there also exists an alternative synthesis route for CDP-diacylglycerol that takes place in the endoplasmic reticulum. This second route may supplement this pathway. All membrane-localized enzymes are coloured dark green in the image. First, dihydroxyacetone phosphate (or glycerone phosphate) from glycolysis is used by the cytosolic enzyme glycerol-3-phosphate dehydrogenase [NAD(+)] to synthesize sn-glycerol 3-phosphate. Second, the mitochondrial outer membrane enzyme glycerol-3-phosphate acyltransferase esterifies an acyl-group to the sn-1 position of sn-glycerol 3-phosphate to form 1-acyl-sn-glycerol 3-phosphate (lysophosphatidic acid or LPA). Third, the enzyme 1-acyl-sn-glycerol-3-phosphate acyltransferase converts LPA into phosphatidic acid (PA or 1,2-diacyl-sn-glycerol 3-phosphate) by esterifying an acyl-group to the sn-2 position of the glycerol backbone. PA is then transferred to the inner mitochondrial membrane to continue cardiolipin synthesis. Fourth, magnesium-dependent phosphatidate cytidylyltransferase catalyzes the conversion of PA into CDP-diacylglycerol. Fifth, CDP-diacylglycerol--glycerol-3-phosphate 3-phosphatidyltransferase synthesizes phosphatidylglycerophosphate (PGP). Sixth, phosphatidylglycerophosphatase and protein-tyrosine phosphatase dephosphorylates PGP to form phosphatidylglycerol (PG). Last, cardiolipin synthase catalyzes the synthesis of cardiolipin by transferring a phosphatidyl group from a second CDP-diacylglycerol to PG. It requires a divalent metal cation cofactor.

Steps
1. NADH + Dihydroxyacetone phosphate + Hydrogen Ion => NAD + Glycerol 3-phosphate; catalysed by Glycerol-3-phosphate dehydrogenase [NAD(+)], cytoplasmic (GPD1)
2. Arachidonyl-CoA + Glycerol 3-phosphate => Coenzyme A + LPA(20:4(5Z,8Z,11Z,14Z)/0:0); catalysed by Dihydroxyacetone phosphate acyltransferase (GNPAT)
3. LPA(20:4(5Z,8Z,11Z,14Z)/0:0) + Oleoyl-CoA => Coenzyme A + PA(20:4(5Z,8Z,11Z,14Z)/18:1(9Z)); catalysed by 1-acyl-sn-glycerol-3-phosphate acyltransferase delta (AGPAT4)
4. Transport: PA(20:4(5Z,8Z,11Z,14Z)/18:1(9Z)) [Mitochondrial Outer Membrane] => PA(20:4(5Z,8Z,11Z,14Z)/18:1(9Z)) [Mitochondrial Inner Membrane]
5. PA(20:4(5Z,8Z,11Z,14Z)/18:1(9Z)) + Cytidine triphosphate => CDP-DG(20:4(5Z,8Z,11Z,14Z)/18:1(9Z)) + Pyrophosphate; catalysed by Phosphatidate cytidylyltransferase 2 (CDS2); EC 2.7.7.41
6. CDP-DG(20:4(5Z,8Z,11Z,14Z)/18:1(9Z)) + Glycerol 3-phosphate => Cytidine monophosphate + PGP(20:4(5Z,8Z,11Z,14Z)/18:1(9Z)); catalysed by CDP-diacylglycerol--glycerol-3-phosphate 3-phosphatidyltransferase, mitochondrial (PGS1); EC 2.7.8.5
7. Water + PGP(20:4(5Z,8Z,11Z,14Z)/18:1(9Z)) => Phosphate + PG(20:4(5Z,8Z,11Z,14Z)/18:1(9Z)); catalysed by Protein tyrosine phosphatase, mitochondrial 1 (PTPMT1)
8. CDP-DG(22:5(4Z,7Z,10Z,13Z,16Z)/18:1(9Z)) + PG(20:4(5Z,8Z,11Z,14Z)/18:1(9Z)) => Cytidine monophosphate + CL(20:4(5Z,8Z,11Z,14Z)/18:1(9Z)/22:5(4Z,7Z,10Z,13Z,16Z)/18:1(9Z)); catalysed by CRLS1 protein (CRLS1)

Linked pathways
Glycolysis via Dihydroxyacetone phosphate

Proteins
Glycerol-3-phosphate dehydrogenase [NAD(+)], cytoplasmic (GPD1, Q5EA88); Phosphatidate cytidylyltransferase 2 (CDS2, A0JNC1); Dihydroxyacetone phosphate acyltransferase (GNPAT, A4IF87); CDP-diacylglycerol--glycerol-3-phosphate 3-phosphatidyltransferase, mitochondrial (PGS1, Q2KJ28); CRLS1 protein (CRLS1, A5PJS7); Protein tyrosine phosphatase, mitochondrial 1 (PTPMT1, Q2NKZ7); 1-acyl-sn-glycerol-3-phosphate acyltransferase delta (AGPAT4, Q5E9R2)

Metabolites
Arachidonyl-CoA; CDP-DG(20:4(5Z,8Z,11Z,14Z)/18:1(9Z)); CDP-DG(22:5(4Z,7Z,10Z,13Z,16Z)/18:1(9Z)); CL(20:4(5Z,8Z,11Z,14Z)/18:1(9Z)/22:5(4Z,7Z,10Z,13Z,16Z)/18:1(9Z)); Coenzyme A; Cytidine monophosphate; Cytidine triphosphate; Dihydroxyacetone phosphate; Glycerol 3-phosphate; Hydrogen Ion; LPA(20:4(5Z,8Z,11Z,14Z)/0:0); NAD; NADH; Oleoyl-CoA; PA(20:4(5Z,8Z,11Z,14Z)/18:1(9Z)); PG(20:4(5Z,8Z,11Z,14Z)/18:1(9Z)); PGP(20:4(5Z,8Z,11Z,14Z)/18:1(9Z)); Phosphate; Pyrophosphate; Water